One subsystem of KBase model GCF_000183135.1, a genome-scale metabolic model of Paludibacter propionicigenes WB4: 30 reactions and 16 genes.
The model file names no subsystems; reactions are grouped by the subsystem or pathway that their identifiers have in BiGG, VMH, KEGG or MetaCyc, so a group may be only a fragment of its pathway.

1. biotin-carboxyl-carrier-protein:carbon-dioxide ligase (ADP-forming), EC 6.3.4.14
   ATP + H2CO3 + Holo-[carboxylase] ⇌ ADP + Phosphate + H+ + Carboxybiotin-carboxyl-carrier protein  (cytosol)
   Genes: PALPR_RS15270 and PALPR_RS02630

2. Dodecanoyl-[acyl-carrier protein]:malonyl-CoA C-acyltransferase(decarboxylating, oxoacyl- and enoyl-reducing), EC 1.3.1.9, 2.3.1.86
   NADH + 2 H+ + (2E)-Dodecenoyl-[acp] → NAD + Dodecanoyl-ACP  (cytosol)
   Genes: PALPR_RS08695

3. dodecanoyl-[acyl-carrier-protein]:malonyl-[acyl-carrier-protein] C-acyltransferase (decarboxylating), EC 2.3.1.179, 2.3.1.180, 2.3.1.41
   Dodecanoyl-ACP + Malonyl-acyl-carrierprotein- → CO2 + 3-oxotetradecanoyl-acp + ACP  (cytosol)
   Genes: PALPR_RS10775 and PALPR_RS01430 and PALPR_RS05725 and PALPR_RS09220

4. (3R)-3-Hydroxytetradecanoyl-[acyl-carrier-protein]:NADP+ oxidoreductase, EC 1.1.1.100, 2.3.1.85, 2.3.1.86
   NADP + HMA ⇌ NADPH + 3-oxotetradecanoyl-acp  (cytosol)
   Genes: PALPR_RS05730 and PALPR_RS01890 and PALPR_RS01675

5. [Acyl-carrier-protein] acetyltransferase
   CoA + H+ + hexadecanoyl-acp ⇌ Palmitoyl-CoA + ACP  (cytosol)
   Genes: PALPR_RS03380

6. Malonyl-CoA:[acyl-carrier-protein] S-malonyltransferase, EC 2.3.1.39, 2.3.1.85, 2.3.1.86
   H+ + Malonyl-CoA + ACP ⇌ CoA + Malonyl-acyl-carrierprotein-  (cytosol)
   Genes: PALPR_RS03380

7. butyryl-[acyl-carrier protein]:malonyl-[acyl-carrier-protein] C-acyltransferase (decarboxylating), EC 2.3.1.179, 2.3.1.180, 2.3.1.41
   Butyryl-ACP + Malonyl-acyl-carrierprotein- → CO2 + 3-Oxohexanoyl-[acp] + ACP  (cytosol)
   Genes: PALPR_RS10775 and PALPR_RS01430 and PALPR_RS05725 and PALPR_RS09220

8. (3R)-3-Hydroxyhexanoyl-[acyl-carrier-protein]:NADP+ oxidoreductase, EC 1.1.1.100, 2.3.1.85, 2.3.1.86
   NADP + D-3-Hydroxyhexanoyl-[acp] ⇌ NADPH + 3-Oxohexanoyl-[acp]  (cytosol)
   Genes: PALPR_RS05730 and PALPR_RS01890 and PALPR_RS01675

9. acetyl-CoA:[acyl-carrier-protein] S-acetyltransferase, EC 2.3.1.179, 2.3.1.180, 2.3.1.38
   Acetyl-CoA + ACP ⇌ CoA + Acetyl-ACP  (cytosol)
   Genes: PALPR_RS10775 and PALPR_RS01430 and PALPR_RS05725 and PALPR_RS09220

10. Acyl-[acyl-carrier-protein]:malonyl-[acyl-carrier-protein] C-acyltransferase (decarboxylating), EC 2.3.1.179, 2.3.1.180, 2.3.1.41
   Malonyl-acyl-carrierprotein- + Acetyl-ACP → CO2 + Acetoacetyl-ACP + ACP  (cytosol)
   Genes: PALPR_RS10775 and PALPR_RS01430 and PALPR_RS05725 and PALPR_RS09220

11. (3R)-3-Hydroxybutanoyl-[acyl-carrier protein]:NADP+ oxidoreductase, EC 1.1.1.100, 2.3.1.85, 2.3.1.86
   NADP + (R)-3-Hydroxybutanoyl-[acyl-carrier protein] ⇌ NADPH + Acetoacetyl-ACP  (cytosol)
   Genes: PALPR_RS05730 and PALPR_RS01890 and PALPR_RS01675

12. fatty-acyl-ACP synthase (n-C14:0ACP), mitochondrial
   H2O + 2 NADP + CO2 + Myristoyl-ACP + ACP → 2 NADPH + 2 H+ + Dodecanoyl-ACP + Malonyl-acyl-carrierprotein-  (cytosol)

13. hexanoyl-[acyl-carrier protein]:malonyl-[acyl-carrier-protein] C-acyltransferase (decarboxylating), EC 2.3.1.179, 2.3.1.180, 2.3.1.41
   H+ + Hexanoyl-ACP + Malonyl-acyl-carrierprotein- → CO2 + 3-oxooctanoyl-acp + ACP  (cytosol)
   Genes: PALPR_RS10775 and PALPR_RS01430 and PALPR_RS05725 and PALPR_RS09220

14. (3R)-3-Hydroxyoctanoyl-[acyl-carrier-protein]:NADP+ oxidoreductase, EC 1.1.1.100, 2.3.1.85, 2.3.1.86
   NADP + (R)-3-Hydroxyoctanoyl-[acyl-carrier protein] ⇌ NADPH + H+ + 3-oxooctanoyl-acp  (cytosol)
   Genes: PALPR_RS05730 and PALPR_RS01890 and PALPR_RS01675

15. Decanoyl-[acyl-carrier protein]:malonyl-[acyl-carrier-protein] C-acyltransferase (decarboxylating), EC 2.3.1.179, 2.3.1.180, 2.3.1.41
   Decanoyl-ACP + Malonyl-acyl-carrierprotein- → CO2 + 3-oxododecanoyl-acp + ACP  (cytosol)
   Genes: PALPR_RS10775 and PALPR_RS01430 and PALPR_RS05725 and PALPR_RS09220

16. (3R)-3-Hydroxydodecanoyl-[acyl-carrier-protein]:NADP+ oxidoreductase, EC 1.1.1.100, 2.3.1.85, 2.3.1.86
   NADP + D-3-Hydroxydodecanoyl-[acp] ⇌ NADPH + 3-oxododecanoyl-acp  (cytosol)
   Genes: PALPR_RS05730 and PALPR_RS01890 and PALPR_RS01675

17. Tetradecanoyl-[acyl-carrier protein]:malonyl-[acyl-carrier-protein] C-acyltransferase (decarboxylating), EC 2.3.1.179, 2.3.1.180, 2.3.1.41
   Myristoyl-ACP + Malonyl-acyl-carrierprotein- → CO2 + 3-oxohexadecanoyl-acp + ACP  (cytosol)
   Genes: PALPR_RS10775 and PALPR_RS01430 and PALPR_RS05725 and PALPR_RS09220

18. (3R)-3-Hydroxypalmitoyl-[acyl-carrier-protein]:NADP+ oxidoreductase, EC 1.1.1.100, 2.3.1.85, 2.3.1.86
   NADP + R-3-hydroxypalmitoyl-acyl-carrierprotein- ⇌ NADPH + 3-oxohexadecanoyl-acp  (cytosol)
   Genes: PALPR_RS05730 and PALPR_RS01890 and PALPR_RS01675

19. Octanoyl-[acyl-carrier protein]:malonyl-[acyl-carrier-protein] C-acyltransferase (decarboxylating), EC 2.3.1.179, 2.3.1.180, 2.3.1.41
   Octanoyl-ACP + Malonyl-acyl-carrierprotein- → CO2 + 3-oxodecanoyl-acp + ACP  (cytosol)
   Genes: PALPR_RS10775 and PALPR_RS01430 and PALPR_RS05725 and PALPR_RS09220

20. (3R)-3-Hydroxydecanoyl-[acyl-carrier-protein]:NADP+ oxidoreductase, EC 1.1.1.100, 2.3.1.85, 2.3.1.86
   NADP + (R)-3-Hydroxydecanoyl-[acyl-carrier protein] ⇌ NADPH + H+ + 3-oxodecanoyl-acp  (cytosol)
   Genes: PALPR_RS05730 and PALPR_RS01890 and PALPR_RS01675

21. Decanoyl-[acyl-carrier protein]:malonyl-CoA C-acyltransferase(decarboxylating, oxoacyl- and enoyl-reducing), EC 1.3.1.9, 2.3.1.86
   NADH + 2 H+ + (2E)-Decenoyl-[acp] → NAD + Decanoyl-ACP  (cytosol)
   Genes: PALPR_RS08695

22. Butyryl-[acyl-carrier protein]:malonyl-CoA C-acyltransferase(decarboxylating, oxoacyl- and enoyl-reducing), EC 1.3.1.9, 2.3.1.86
   NADH + 2 H+ + But-2-enoyl-[acyl-carrier protein] → NAD + Butyryl-ACP  (cytosol)
   Genes: PALPR_RS08695

23. rxn07579, EC 1.3.1.-, 1.3.1.9
   NADH + H+ + (2E)-Octadecenoyl-[acp] ⇌ NAD + Stearoyl-[acyl-carrier protein]  (cytosol)
   Genes: PALPR_RS08695

24. fatty-acid--CoA ligase (hexadecenoate), peroxisomal
   ATP + CoA + hexadecenoate → PPi + AMP + Hexadecenoyl-CoA  (cytosol)
   Genes: PALPR_RS12005 and PALPR_RS10765 and PALPR_RS14470 and PALPR_RS06030 and PALPR_RS12485

25. Octanoyl-[acyl-carrier protein]:malonyl-CoA C-acyltransferase(decarboxylating, oxoacyl- and enoyl-reducing), EC 1.3.1.9, 2.3.1.86
   NADH + H+ + (2E)-Octenoyl-[acp] → NAD + Octanoyl-ACP  (cytosol)
   Genes: PALPR_RS08695

26. Palmitate:CoA ligase (AMP-forming), EC 6.2.1.3
   ATP + CoA + Palmitate → PPi + AMP + H+ + Palmitoyl-CoA  (cytosol)
   Genes: PALPR_RS12005 and PALPR_RS10765 and PALPR_RS14470 and PALPR_RS06030 and PALPR_RS12485

27. Acetyl-CoA:carbon-dioxide ligase (ADP-forming), EC 6.4.1.2
   ATP + Acetyl-CoA + H2CO3 ⇌ ADP + Phosphate + H+ + Malonyl-CoA  (cytosol)
   Genes: PALPR_RS15270

28. Hexadecanoyl-[acyl-carrier protein]:malonyl-CoA C-acyltransferase(decarboxylating, oxoacyl- and enoyl-reducing), EC 1.3.1.9, 2.3.1.86
   NADH + H+ + (2E)-Hexadecenoyl-[acp] → NAD + hexadecanoyl-acp  (cytosol)
   Genes: PALPR_RS08695

29. Tetradecanoyl-[acyl-carrier protein]:malonyl-CoA C-acyltransferase(decarboxylating, oxoacyl- and enoyl-reducing), EC 1.3.1.9, 2.3.1.86
   NADH + 2 H+ + (2E)-Tetradecenoyl-[acp] → NAD + Myristoyl-ACP  (cytosol)
   Genes: PALPR_RS08695

30. Hexanoyl-[acyl-carrier protein]:malonyl-CoA C-acyltransferase(decarboxylating, oxoacyl- and enoyl-reducing), EC 1.3.1.9, 2.3.1.86
   NADH + H+ + (2E)-Hexenoyl-[acp] → NAD + Hexanoyl-ACP  (cytosol)
   Genes: PALPR_RS08695

Genes: PALPR_RS10775, PALPR_RS01430, PALPR_RS05725, PALPR_RS09220, PALPR_RS15270, PALPR_RS02630, PALPR_RS08695, PALPR_RS03380, PALPR_RS05730, PALPR_RS01890, PALPR_RS01675, PALPR_RS12005, PALPR_RS10765, PALPR_RS14470, PALPR_RS06030, PALPR_RS12485

Subsystem: Fatty acid biosynthesis